Pathway: D-Amino acid metabolism - Bifidobacterium longum BXY01
KEGG pathway blx00470
Organism: Bifidobacterium longum BXY01 (Prokaryotes > Bacteria > Actinomycetota > Bifidobacterium)
Derived from the reference map by orthology, which does not show that the pathway is active here.
Class: Metabolism > Metabolism of other amino acids

Reactions
  L-Alanine <=> D-Alanine (R00401, EC 5.1.1.1). Catalysed by alanine racemase: GS08_02815.
  D-Alanine => D-Alanyl-D-alanine. ATP + 2 D-Alanine <=> ADP + Orthophosphate + D-Alanyl-D-alanine (R01150, EC 6.3.2.4). Catalysed by D-alanine-D-alanine ligase: GS08_01525.
  D-Glutamate => UDP-N-acetylmuramoyl-L-alanyl-D-glutamate. ATP + UDP-N-acetylmuramoyl-L-alanine + D-Glutamate <=> ADP + Orthophosphate + UDP-N-acetylmuramoyl-L-alanyl-D-glutamate (R02783, EC 6.3.2.9). Catalysed by UDP-N-acetylmuramoylalanine--D-glutamate ligase: GS08_06745.
  L-Glutamate <=> D-Glutamate (R00260, EC 5.1.1.3). Catalysed by glutamate racemase: GS08_07180.
  LL-2,6-Diaminoheptanedioate <=> meso-2,6-Diaminoheptanedioate (R02735, EC 5.1.1.7). Catalysed by diaminopimelate epimerase: GS08_07175.
  meso-2,6-Diaminoheptanedioate => L-Lysine. meso-2,6-Diaminoheptanedioate <=> L-Lysine + CO2 (R00451, EC 4.1.1.20). Catalysed by diaminopimelate decarboxylase: GS08_09575.
